S-methyl-5'-thioadenosine degradation I in an organism or community that the file does not name
Subsystem of output (mishakula-group/BioEMMA_article), a genome-scale metabolic model of an organism or community that the file does not name. It holds 4 reactions and 1 gene.

1. S-Adenosyl-L-homocysteine homocysteinylribohydrolase, EC 3.2.2.9
   H2O + S-Adenosyl-homocysteine ⇌ Adenine + S-Ribosylhomocysteine  (cytosol)
   Genes: BJKHBEAE_01650

2. Methylthioadenosine methylthioribohydrolase, EC 3.2.2.9
   H2O + 5-Methylthioadenosine ⇌ Adenine + 5-Methylthio-D-ribose  (cytosol)
   Genes: BJKHBEAE_01650

3. 5'-deoxyadenosine nuclosidase, EC 3.2.2.9
   H2O + 5'-Deoxyadenosine ⇌ Adenine + 5'-deoxyribose  (cytosol)
   Genes: BJKHBEAE_01650

4. 5'-deoxyadenosine nuclosidase, EC 3.2.2.9
   H2O + 5'-Deoxyadenosine ⇌ Adenine + 5-Deoxy-D-ribose  (cytosol)
   Genes: BJKHBEAE_01650